# Nucleotide metabolism - Paraphotobacterium marinum
KEGG pathway pmai01232
Organism: Paraphotobacterium marinum (Prokaryotes > Bacteria > other Gammaproteobacteria > Paraphotobacterium)
Derived from the reference map by orthology, which does not show that the pathway is active here.
Class: Pathway map

Guanine ribonucleotide biosynthesis, IMP => GDP,GTP (module M00050, partly present):
1. IMP => Xanthosine 5'-phosphate. IMP + NAD+ + H2O <=> Xanthosine 5'-phosphate + NADH + H+ (R01130, EC 1.1.1.205). Catalysed by IMP dehydrogenase: CF386_05255.
2. Xanthosine 5'-phosphate => GMP. ATP + Xanthosine 5'-phosphate + Ammonia <=> AMP + Diphosphate + GMP (R01230, EC 6.3.5.2). Catalysed by GMP synthase (glutamine-hydrolysing): CF386_05260. Alternatively: ATP + Xanthosine 5'-phosphate + L-Glutamine + H2O <=> AMP + Diphosphate + GMP + L-Glutamate (R01231, EC 6.3.5.2). Catalysed by GMP synthase (glutamine-hydrolysing): CF386_05260.
3. GMP <=> GDP. ATP + GMP <=> ADP + GDP (R00332, EC 2.7.4.8). Catalysed by guanylate kinase: CF386_02885.
4. GDP <=> GTP. Reaction R00330. No gene is listed for this step.

Deoxyribonucleotide biosynthesis, ADP/GDP/CDP/UDP => dATP/dGTP/dCTP/dUTP (module M00053, partly present):
1. ADP => dADP. dADP + Thioredoxin disulfide + H2O <=> Thioredoxin + ADP (R02017, EC 1.17.4.1). Catalysed by ribonucleoside-diphosphate reductase alpha chain: CF386_06125; ribonucleoside-diphosphate reductase beta chain: CF386_06120.
2. dADP <=> dATP. Reaction R01137. No gene is listed for this step.
3. New starting compound: GDP => dGDP. dGDP + Thioredoxin disulfide + H2O <=> GDP + Thioredoxin (R02019, EC 1.17.4.1). Catalysed by ribonucleoside-diphosphate reductase alpha chain: CF386_06125; ribonucleoside-diphosphate reductase beta chain: CF386_06120.
4. dGDP <=> dGTP. Reaction R01857. No gene is listed for this step.
5. New starting compound: CDP => dCDP. dCDP + Thioredoxin disulfide + H2O <=> Thioredoxin + CDP (R02024, EC 1.17.4.1). Catalysed by ribonucleoside-diphosphate reductase alpha chain: CF386_06125; ribonucleoside-diphosphate reductase beta chain: CF386_06120.
6. dCDP <=> dCTP. Reaction R02326. No gene is listed for this step.
7. New starting compound: UDP <=> dUDP. dUDP + Thioredoxin disulfide + H2O <=> Thioredoxin + UDP (R02018, EC 1.17.4.1). Catalysed by ribonucleoside-diphosphate reductase alpha chain: CF386_06125; ribonucleoside-diphosphate reductase beta chain: CF386_06120.
8. dUDP <=> dUTP. Reaction R02331. No gene is listed for this step.

Pyrimidine deoxyribonucleotide biosynthesis, UDP => dTTP (module M00938, partly present):
1. UDP <=> dUDP. Reaction R02018 (CF386_06125, CF386_06120), as in step 7 of module M00053.
2. dUDP <=> dUTP. Reaction R02331. No gene is listed for this step.
3. dUTP => dUMP. dUTP + H2O <=> dUMP + Diphosphate (R02100, EC 3.6.1.23). Catalysed by dUTP diphosphatase: CF386_02870.
4. dUMP => dTMP. dUMP + 5,10-Methylenetetrahydrofolate <=> Dihydrofolate + dTMP (R02101, EC 2.1.1.45). Catalysed by thymidylate synthase: CF386_04715.
5. dTMP => dTDP. ATP + dTMP <=> ADP + dTDP (R02094, EC 2.7.4.9). Catalysed by dTMP kinase: CF386_00430.
6. dTDP <=> dTTP. Reaction R02093. No gene is listed for this step.

Adenine ribonucleotide degradation, AMP => Urate (module M00958, partly present):
1. AMP => IMP. Reaction R00181. No gene is listed for this step.
2. IMP => Inosine. IMP + H2O <=> Inosine + Orthophosphate (R01126, EC 3.1.3.5). Catalysed by 5'-nucleotidase: CF386_10875.
3. From the substrate of step 1: AMP => Adenosine. AMP + H2O <=> Adenosine + Orthophosphate (R00183, EC 3.1.3.5). Catalysed by 5'-nucleotidase: CF386_10875.
4. Adenosine => Inosine. Adenosine + H2O <=> Inosine + Ammonia (R01560, EC 3.5.4.4). Catalysed by purine-nucleoside/S-methyl-5'-thioadenosine phosphorylase / adenosine deaminase: CF386_01555.
5. Inosine <=> Hypoxanthine. Inosine + Orthophosphate <=> Hypoxanthine + alpha-D-Ribose 1-phosphate (R01863, EC 2.4.2.1). Catalysed by purine-nucleoside phosphorylase: deoD (CF386_04885); purine-nucleoside/S-methyl-5'-thioadenosine phosphorylase / adenosine deaminase: CF386_01555.
6. Hypoxanthine => Xanthine. Reaction R01768 or R01769. No gene is listed for this step.
7. Xanthine => Urate. Reaction R02103 or R02107. No gene is listed for this step.

Adenine ribonucleotide biosynthesis, IMP => ADP,ATP (module M00049, partly present):
1. IMP => N6-(1,2-Dicarboxyethyl)-AMP. GTP + IMP + L-Aspartate <=> GDP + Orthophosphate + N6-(1,2-Dicarboxyethyl)-AMP (R01135, EC 6.3.4.4). Catalysed by adenylosuccinate synthase: CF386_04120.
2. N6-(1,2-Dicarboxyethyl)-AMP => AMP. N6-(1,2-Dicarboxyethyl)-AMP <=> Fumarate + AMP (R01083, EC 4.3.2.2). Catalysed by adenylosuccinate lyase: CF386_00615.
3. AMP <=> ADP. ATP + AMP <=> 2 ADP (R00127, EC 2.7.4.3). Catalysed by adenylate kinase: CF386_05655.
4. ADP <=> ATP. Reaction R00331. No gene is listed for this step.

Guanine ribonucleotide degradation, GMP => Urate (module M00959, partly present):
1. GMP => Guanosine. GMP + H2O <=> Guanosine + Orthophosphate (R01227, EC 3.1.3.5). Catalysed by 5'-nucleotidase: CF386_10875.
2. Guanosine <=> Guanine. Guanosine + Orthophosphate <=> Guanine + alpha-D-Ribose 1-phosphate (R02147, EC 2.4.2.1). Catalysed by purine-nucleoside phosphorylase: deoD; purine-nucleoside/S-methyl-5'-thioadenosine phosphorylase / adenosine deaminase: CF386_01555.
3. Guanine => Xanthine. Reaction R01676. No gene is listed for this step.
4. Xanthine => Urate. Reaction R02103 or R02107. No gene is listed for this step.

Further reactions:
UMP <=> UDP. ATP + UMP <=> ADP + UDP (R00158, EC 2.7.4.22). Catalysed by uridylate kinase: CF386_01415.
Adenine <=> AMP. AMP + Diphosphate <=> Adenine + 5-Phospho-alpha-D-ribose 1-diphosphate (R00190, EC 2.4.2.7). Catalysed by adenine phosphoribosyltransferase: CF386_05630.
Hypoxanthine => IMP. IMP + Diphosphate <=> Hypoxanthine + 5-Phospho-alpha-D-ribose 1-diphosphate (R01132, EC 2.4.2.8). Catalysed by hypoxanthine phosphoribosyltransferase: hpt (CF386_01985).
GMP => IMP. IMP + Ammonia + NADP+ <=> GMP + NADPH + H+ (R01134, EC 1.7.1.7). Catalysed by GMP reductase: CF386_12465.
dGMP => Deoxyguanosine. dGMP + H2O <=> Deoxyguanosine + Orthophosphate (R01968, EC 3.1.3.5). Catalysed by 5'-nucleotidase: CF386_10875.
Deoxyguanosine <=> Guanine. Deoxyguanosine + Orthophosphate <=> Guanine + 2-Deoxy-D-ribose 1-phosphate (R01969, EC 2.4.2.1). Catalysed by purine-nucleoside phosphorylase: deoD.
Guanine => GMP. GMP + Diphosphate <=> Guanine + 5-Phospho-alpha-D-ribose 1-diphosphate (R01229, EC 2.4.2.8). Catalysed by hypoxanthine phosphoribosyltransferase: hpt.
dGMP <=> dGDP. ATP + dGMP <=> ADP + dGDP (R02090, EC 2.7.4.8). Catalysed by guanylate kinase: CF386_02885.
Uracil => UMP. UMP + Diphosphate <=> Uracil + 5-Phospho-alpha-D-ribose 1-diphosphate (R00966, EC 2.4.2.9). Catalysed by uracil phosphoribosyltransferase: upp (CF386_01230).
UMP => Uridine. UMP + H2O <=> Uridine + Orthophosphate (R00963, EC 3.1.3.5). Catalysed by 5'-nucleotidase: CF386_10875.
Uridine => UMP. ATP + Uridine <=> ADP + UMP (R00964, EC 2.7.1.48). Catalysed by uridine kinase: CF386_00510.
Uridine => UMP. GTP + Uridine <=> GDP + UMP (R00968, EC 2.7.1.48). Catalysed by uridine kinase: CF386_00510.
Uridine <=> Uracil. Uridine + Orthophosphate <=> Uracil + alpha-D-Ribose 1-phosphate (R01876, EC 2.4.2.3). Catalysed by uridine phosphorylase: CF386_09535, CF386_10340.
CMP => Cytidine. CMP + H2O <=> Cytidine + Orthophosphate (R00511, EC 3.1.3.5). Catalysed by 5'-nucleotidase: CF386_10875.
Cytidine => CMP. ATP + Cytidine <=> ADP + CMP (R00513, EC 2.7.1.48). Catalysed by uridine kinase: CF386_00510.
CMP <=> CDP. ATP + CMP <=> ADP + CDP (R00512, EC 2.7.4.25). Catalysed by CMP/dCMP kinase: CF386_06150.
Cytidine => CMP. GTP + Cytidine <=> GDP + CMP (R00517, EC 2.7.1.48). Catalysed by uridine kinase: CF386_00510.
Cytidine => Uridine. Cytidine + H2O <=> Uridine + Ammonia (R01878, EC 3.5.4.5). Catalysed by cytidine deaminase: CF386_06885.
dUMP => dUDP. ATP + dUMP <=> ADP + dUDP (R02098, EC 2.7.4.9). Catalysed by dTMP kinase: CF386_00430.
dUMP => Deoxyuridine. dUMP + H2O <=> Deoxyuridine + Orthophosphate (R02102, EC 3.1.3.5). Catalysed by 5'-nucleotidase: CF386_10875.
Deoxyuridine => dUMP. ATP + Deoxyuridine <=> ADP + dUMP (R02099, EC 2.7.1.21). Catalysed by thymidine kinase: CF386_05835.
dCMP => Deoxycytidine. dCMP + H2O <=> Deoxycytidine + Orthophosphate (R01664, EC 3.1.3.5). Catalysed by 5'-nucleotidase: CF386_10875.
dCMP <=> dCDP. ATP + dCMP <=> ADP + dCDP (R01665, EC 2.7.4.25). Catalysed by CMP/dCMP kinase: CF386_06150.
Deoxycytidine => Deoxyuridine. Deoxycytidine + H2O <=> Deoxyuridine + Ammonia (R02485, EC 3.5.4.5). Catalysed by cytidine deaminase: CF386_06885.
dTMP => Thymidine. dTMP + H2O <=> Thymidine + Orthophosphate (R01569, EC 3.1.3.5). Catalysed by 5'-nucleotidase: CF386_10875.
Thymidine => dTMP. ATP + Thymidine <=> ADP + dTMP (R01567, EC 2.7.1.21). Catalysed by thymidine kinase: CF386_05835.
Inosine <=> IMP. ATP + Inosine <=> ADP + IMP (R01131, EC 2.7.1.73). Catalysed by inosine kinase: CF386_05665.
Adenosine <=> Adenine. Adenosine + Orthophosphate <=> Adenine + alpha-D-Ribose 1-phosphate (R01561, EC 2.4.2.1). Catalysed by purine-nucleoside phosphorylase: deoD; purine-nucleoside/S-methyl-5'-thioadenosine phosphorylase / adenosine deaminase: CF386_01555.
Xanthine => Xanthosine 5'-phosphate. Xanthosine 5'-phosphate + Diphosphate <=> Xanthine + 5-Phospho-alpha-D-ribose 1-diphosphate (R02142, EC 2.4.2.8). Catalysed by hypoxanthine phosphoribosyltransferase: hpt.
Xanthosine 5'-phosphate => Xanthosine. Xanthosine 5'-phosphate + H2O <=> Xanthosine + Orthophosphate (R02719, EC 3.1.3.5). Catalysed by 5'-nucleotidase: CF386_10875.
Xanthosine <=> Xanthine. Xanthosine + Orthophosphate <=> Xanthine + alpha-D-Ribose 1-phosphate (R02297, EC 2.4.2.1). Catalysed by purine-nucleoside phosphorylase: deoD.
Guanosine <=> GMP. ATP + Guanosine <=> ADP + GMP (R01228, EC 2.7.1.73). Catalysed by inosine kinase: CF386_05665.
XTP => Xanthosine 5'-phosphate. XTP + H2O <=> Xanthosine 5'-phosphate + Diphosphate (R02720, EC 3.6.1.66). Catalysed by XTP/dITP diphosphohydrolase: rdgB (CF386_01910).
dITP => 2'-Deoxyinosine 5'-phosphate. dITP + H2O <=> 2'-Deoxyinosine 5'-phosphate + Diphosphate (R03531, EC 3.6.1.66). Catalysed by XTP/dITP diphosphohydrolase: rdgB.
2'-Deoxyinosine 5'-phosphate => Deoxyinosine. 2'-Deoxyinosine 5'-phosphate + H2O <=> Deoxyinosine + Orthophosphate (R12958, EC 3.1.3.5). Catalysed by 5'-nucleotidase: CF386_10875.
Deoxyinosine <=> Hypoxanthine. Deoxyinosine + Orthophosphate <=> Hypoxanthine + 2-Deoxy-D-ribose 1-phosphate (R02748, EC 2.4.2.1). Catalysed by purine-nucleoside phosphorylase: deoD.
dAMP <=> dADP. ATP + dAMP <=> ADP + dADP (R01547, EC 2.7.4.3). Catalysed by adenylate kinase: CF386_05655.
dAMP => Deoxyadenosine. dAMP + H2O <=> Deoxyadenosine + Orthophosphate (R02088, EC 3.1.3.5). Catalysed by 5'-nucleotidase: CF386_10875.
Deoxyadenosine <=> Adenine. Deoxyadenosine + Orthophosphate <=> Adenine + 2-Deoxy-D-ribose 1-phosphate (R02557, EC 2.4.2.1). Catalysed by purine-nucleoside phosphorylase: deoD.
